Organism: Escherichia coli
Category: Metabolic

## Summary
Phospholipids are membrane components in E. coli. The major phospholipids of E. coli are phosphatidylethanolamine, phosphatidylglycerol and cardiolipin. All phospholipids contain sn-glycerol-3-phosphate esterified with fatty acids at the sn-1 and sn-2 positions. The reaction starts from a glycerone phosphate (dihydroxyacetone phosphate) produced in glycolysis. The glycerone phosphate is transformed to a sn-glycerol 3-phosphate (glycerol 3 phosphate) by NADPH driven glycerol-3-phosphate dehydrogenase. Sn-glycerol 3-phosphate is transformed to a 1-acyl-sn-glycerol 3-phosphate(1-oleyl-2-lyso-phosphatidate , 1-palmitoylglycerol 3-phosphate , 1-stearoyl-sn-glycerol 3-phosphate). This can be achieve by a sn-glycerol-3-phosphate 1-0-acyltransferase that interacts either with a long-chain acyl-CoA or with an acyl-[acp]. The 1-acyl-sn-glycerol 3-phosphate is transformed into a 1,2-diacyl-sn-glycerol 3-phosphate through a 1-acylglycerol-3-phosphate O-acyltransferase. This compound is then converted into a CPD-diacylglycerol through a CTP (phosphatidate cytididyltransferase. CPD-diacylglycerol can be transformed either to a L-1-phosphatidylserine or a L-1-phosphatidylglycerol-phosphate through a phosphatidylserine synthase or a phosphatidylglycerophosphate synthase respectively. The L-1-phosphatidylserine transforms into L-1-phosphatidylethanolamine through a phosphatidylserine decarboxylase, o the other hand L-1-phosphatidylglycerol-phosphate gets transformed into a L-1-phosphatidyl-glycerol through a phosphatidylglycerophosphatase. These 2 products combines produce a cardiolipin and a ethanolamine. The L-1 phosphatidyl-glycerol can also interact with cardiolipin synthase resulting in a glycerol and a cardiolipin.

## References
PMID 26443744

Pathway: Phospholipid Biosynthesis CL(15:0cyclo/16:0/16:1(9Z)/16:1(9Z)) (PW755506)